Oxidative Phosphorylation in Bartonella bacilliformis Ver097
Subsystem of EMBL GEMs Bartonella bacilliformis Ver097, a genome-scale metabolic model of Bartonella bacilliformis Ver097. It holds 4 reactions and 7 genes.
The model file names no subsystems; reactions are grouped by the subsystem or pathway that their identifiers have in BiGG, VMH, KEGG or MetaCyc, so a group may be only a fragment of its pathway.

reaction | equation | compartment | EC | gene rule | PMID
Cytochrome oxidase bo3 (ubiquinol-8: 4 protons) (periplasm) | 4 H+ [cytosol] + 0.5 O2 [cytosol] + Ubiquinol-8 [cytosol] -> H2O [cytosol] + Ubiquinone-8 [cytosol] + 4 H+ [periplasm] | several | - | WP_041848915.1 and WP_041848916.1 and WP_041848917.1 and WP_041848918.1 | -
NADPH Quinone Reductase (Ubiquinone-8) | H+ + Nicotinamide adenine dinucleotide phosphate - reduced + Ubiquinone-8 -> Nicotinamide adenine dinucleotide phosphate + Ubiquinol-8 | cytosol | - | WP_041849459.1 | -
Thioredoxin reductase (NADPH) | H+ + Nicotinamide adenine dinucleotide phosphate - reduced + Oxidized thioredoxin -> Nicotinamide adenine dinucleotide phosphate + Reduced thioredoxin | cytosol | 1.8.1.9 | WP_041849745.1 or (WP_041848989.1 and WP_041849745.1) | -
Thiosulfate Dehydrogenase Demethylmenaquinol 8  periplasm | 2-Demethylmenaquinol 8 [cytosol] + 2 H+ [periplasm] + Thiosulfate [periplasm] -> 2-Demethylmenaquinone 8 [cytosol] + 2 H+ [cytosol] + Hydrogen sulfide [periplasm] + Sulfite [periplasm] | several | - | - | -